Inner Membrane in an organism or community that the file does not name
Subsystem of 136 (SBRG/bigg_models), a genome-scale metabolic model of an organism or community that the file does not name. It holds 5 reactions.

reaction | equation | compartment | EC | gene rule | PMID
GALCTNLt2pp: L-galactonate transport via proton symport (periplasm) | H+ [periplasm] + L-Galactonate [periplasm] -> H+ [cytosol] + L-Galactonate [cytosol] | several | - | - | -
MANGLYCptspp: 2-O-alpha-mannosyl-D-glycerate transport via PEP:Pyr PTS (periplasm) | 2(alpha-D-Mannosyl)-D-glycerate [periplasm] + Phosphoenolpyruvate [cytosol] -> Pyruvate [cytosol] + 2(alpha-D-Mannosyl-6-phosphate)-D-glycerate [cytosol] | several | - | - | -
ASNt2rpp: L-asparagine reversible transport via proton symport (periplasm) | H+ [periplasm] + L-Asparagine [periplasm] <-> H+ [cytosol] + L-Asparagine [cytosol] | several | - | - | -
PSCLYSt2pp: Psicoselysine transport via proton symport (periplasm) | psicoselysine [periplasm] + H+ [periplasm] -> H+ [cytosol] + psicoselysine [cytosol] | several | - | - | -
MMETt2pp: S-methylmethionine permease (periplasm) | H+ [periplasm] + S-Methyl-L-methionine [periplasm] -> S-Methyl-L-methionine [cytosol] + H+ [cytosol] | several | - | - | -